Transport in Homo sapiens (part 50 of 100)
Subsystem of EC_HMR (SysBioChalmers/EnzymeConstrained_humanModels), a genome-scale metabolic model of Homo sapiens. It holds 22879 reactions.
The model file names no subsystems; reactions are grouped by the subsystem or pathway that their identifiers have in BiGG, VMH, KEGG or MetaCyc, so a group may be only a fragment of its pathway.

- LacCer pool [Golgi apparatus] + UDP-N-acetylglucosamine [Golgi apparatus] + 0.0793432 prot_Q9BYG0 [peroxisome] → lc3Cer [Golgi apparatus] + UDP [Golgi apparatus]. (No1), no gene assigned.
- lc3Cer [Golgi apparatus] + UDP-galactose [Golgi apparatus] + 5.08751e-08 prot_Q9Y2C3 [peroxisome] → lc4Cer [Golgi apparatus] + UDP [Golgi apparatus]. (No1), no gene assigned.
- lc3Cer [Golgi apparatus] + UDP-galactose [Golgi apparatus] + 6.29786 prot_Q9Y2A9 [peroxisome] → lactoneotetraosylceramide [Golgi apparatus] + UDP [Golgi apparatus]. (No1), no gene assigned.
- lactoneotetraosylceramide [Golgi apparatus] + UDP-N-acetylglucosamine [Golgi apparatus] + 0.136166 prot_Q9NY97 [peroxisome] → nLc5Cer [Golgi apparatus] + UDP [Golgi apparatus]. (No1), no gene assigned.
- nLc5Cer [Golgi apparatus] + UDP-galactose [Golgi apparatus] + 6.29786 prot_Q9Y2A9 [peroxisome] → nLc6Cer [cytosol] + UDP [Golgi apparatus]. (No1), no gene assigned.
- GDP-L-fucose [Golgi apparatus] + lactoneotetraosylceramide [Golgi apparatus] + 5.08751e-08 prot_Q9Y231 [peroxisome] → GDP [Golgi apparatus] + lacto-N-fucopentaosyl-III-ceramide [Golgi apparatus]. (No1), no gene assigned.
- CMP-N-acetylneuraminate [Golgi apparatus] + lactoneotetraosylceramide [Golgi apparatus] + 0.000125957 prot_Q9Y274 [peroxisome] → CMP [Golgi apparatus] + sialyl-3-paragloboside [Golgi apparatus]. (No1), no gene assigned.
- GDP-L-fucose [Golgi apparatus] + sialyl-3-paragloboside [Golgi apparatus] + 5.08751e-08 prot_Q9Y231 [peroxisome] → GDP [Golgi apparatus] + IV3NeuAc,III3Fuc-nLc4Cer [Golgi apparatus]. (No1), no gene assigned.
- CMP-N-acetylneuraminate [Golgi apparatus] + sialyl-3-paragloboside [Golgi apparatus] + 0.000125957 prot_O15466 [peroxisome] → 3,8-LD1 [Golgi apparatus] + CMP [Golgi apparatus]. (No1), no gene assigned.
- 5.91017e-06 prot_Q11201 [peroxisome] + pmet_HMR_8155 [Golgi apparatus] → CMP [Golgi apparatus] + sialyl-galactosylgloboside [Golgi apparatus]. (No1), no gene assigned.
- CMP-N-acetylneuraminate [Golgi apparatus] + sialyl-galactosylgloboside [Golgi apparatus] + 0.000125957 prot_Q9UJ37 [peroxisome] → CMP [Golgi apparatus] + sialyl(1,3)-sialyl(2,6)-galactosylgloboside [Golgi apparatus]. (No1), no gene assigned.
- CMP-N-acetylneuraminate [Golgi apparatus] + sialyl-galactosylgloboside [Golgi apparatus] + 0.000125957 prot_Q9UJ37 [peroxisome] → CMP [Golgi apparatus] + sialyl(2,3)-sialyl(2,6)-galactosylgloboside [Golgi apparatus]. (No1), no gene assigned.
- CMP-N-acetylneuraminate [Golgi apparatus] + sialyl-galactosylgloboside [Golgi apparatus] + 0.0110229 prot_Q92185 [peroxisome] → CMP [Golgi apparatus] + disialylgalactosylgloboside [Golgi apparatus]. (No1), no gene assigned.
- 0.000125957 prot_Q11206 [peroxisome] + pmet_HMR_8155 [Golgi apparatus] → CMP [Golgi apparatus] + sialyl-galactosylgloboside [Golgi apparatus]. (No2), no gene assigned.
- 5.91017e-06 prot_Q16842 [peroxisome] + pmet_HMR_8155 [Golgi apparatus] → CMP [Golgi apparatus] + sialyl-galactosylgloboside [Golgi apparatus]. (No3), no gene assigned.
- 5.91017e-06 prot_Q11201 [peroxisome] + pmet_HMR_8167 [Golgi apparatus] → CMP [Golgi apparatus] + GM1b [Golgi apparatus]. (No1), no gene assigned.
- CMP-N-acetylneuraminate [Golgi apparatus] + GM1b [Golgi apparatus] + 0.000125957 prot_O15466 [peroxisome] → CMP [Golgi apparatus] + GD1c [Golgi apparatus]. (No1), no gene assigned.
- 0.000125957 prot_Q11206 [peroxisome] + pmet_HMR_8167 [Golgi apparatus] → CMP [Golgi apparatus] + GM1b [Golgi apparatus]. (No2), no gene assigned.
- 5.91017e-06 prot_Q16842 [peroxisome] + pmet_HMR_8167 [Golgi apparatus] → CMP [Golgi apparatus] + GM1b [Golgi apparatus]. (No3), no gene assigned.
- pmet_HMR_8168 [Golgi apparatus] + 0.000125957 prot_Q9BVH7 [peroxisome] → CMP [Golgi apparatus] + GD1alpha [Golgi apparatus]. (No1), no gene assigned.
- CMP-N-acetylneuraminate [Golgi apparatus] + GD1alpha [Golgi apparatus] + 0.000125957 prot_Q9UJ37 [peroxisome] → CMP [Golgi apparatus] + GT1aalpha [Golgi apparatus]. (No1), no gene assigned.
- CMP-N-acetylneuraminate [Golgi apparatus] + GT1aalpha [Golgi apparatus] + 0.000125957 prot_Q9UJ37 [peroxisome] → CMP [Golgi apparatus] + GQ1balpha [Golgi apparatus]. (No1), no gene assigned.
- pmet_HMR_8168 [Golgi apparatus] + 0.000125957 prot_Q9H4F1 [peroxisome] → CMP [Golgi apparatus] + GD1alpha [Golgi apparatus]. (No2), no gene assigned.
- pmet_HMR_8168 [Golgi apparatus] + 0.000125957 prot_Q969X2 [peroxisome] → CMP [Golgi apparatus] + GD1alpha [Golgi apparatus]. (No3), no gene assigned.
- pmet_HMR_8168 [Golgi apparatus] + 0.000125957 prot_Q8NDV1 [peroxisome] → CMP [Golgi apparatus] + GD1alpha [Golgi apparatus]. (No4), no gene assigned.
- 5.91017e-06 prot_Q11201 [peroxisome] + pmet_HMR_8188 [Golgi apparatus] → CMP [Golgi apparatus] + GD1a [Golgi apparatus]. (No1), no gene assigned.
- CMP-N-acetylneuraminate [Golgi apparatus] + GD1a [Golgi apparatus] + 0.000125957 prot_Q969X2 [peroxisome] → CMP [Golgi apparatus] + GT1aalpha [Golgi apparatus]. (No1), no gene assigned.
- CMP-N-acetylneuraminate [Golgi apparatus] + GD1a [Golgi apparatus] + 0.000125957 prot_O15466 [peroxisome] → CMP [Golgi apparatus] + GT1a [Golgi apparatus]. (No1), no gene assigned.
- 0.000125957 prot_Q11206 [peroxisome] + pmet_HMR_8188 [Golgi apparatus] → CMP [Golgi apparatus] + GD1a [Golgi apparatus]. (No2), no gene assigned.
- 5.91017e-06 prot_Q16842 [peroxisome] + pmet_HMR_8188 [Golgi apparatus] → CMP [Golgi apparatus] + GD1a [Golgi apparatus]. (No3), no gene assigned.
- 5.91017e-06 prot_Q11201 [peroxisome] + pmet_HMR_8189 [Golgi apparatus] → CMP [Golgi apparatus] + GT1b [Golgi apparatus]. (No1), no gene assigned.
- CMP-N-acetylneuraminate [Golgi apparatus] + GT1b [Golgi apparatus] + 0.000125957 prot_Q969X2 [peroxisome] → CMP [Golgi apparatus] + GQ1balpha [Golgi apparatus]. (No1), no gene assigned.
- CMP-N-acetylneuraminate [Golgi apparatus] + GT1b [Golgi apparatus] + 0.000125957 prot_O15466 [peroxisome] → CMP [Golgi apparatus] + GQ1b [Golgi apparatus]. (No1), no gene assigned.
- 0.000125957 prot_Q11206 [peroxisome] + pmet_HMR_8189 [Golgi apparatus] → CMP [Golgi apparatus] + GT1b [Golgi apparatus]. (No2), no gene assigned.
- 5.91017e-06 prot_Q16842 [peroxisome] + pmet_HMR_8189 [Golgi apparatus] → CMP [Golgi apparatus] + GT1b [Golgi apparatus]. (No3), no gene assigned.
- alpha-GalNAc-globoside [lysosome] + UDP [lysosome] + 1.70416e-05 prot_P17050 [peroxisome] → globoside [lysosome] + UDP-N-acetyl-D-galactosamine [lysosome]. (No1), no gene assigned.
- globotriaosylceramide [lysosome] + UDP-N-acetyl-D-galactosamine [lysosome] + 5.08751e-08 prot_O75752 [peroxisome] → globoside [lysosome] + UDP [lysosome]. (No1), no gene assigned.
- H2O [lysosome] + sulfatide galactocerebroside [lysosome] + 1.65344e-05 prot_P15289 [peroxisome] → D-galactosyl-N-acylsphingosine [lysosome] + sulfate [lysosome]. (No1), no gene assigned.
- D-galactosyl-N-acylsphingosine [lysosome] + H2O [lysosome] + 0.00167943 prot_P54803 [peroxisome] → ceramide pool [lysosome] + galactose [lysosome]. (No1), no gene assigned.
- ceramide pool [lysosome] + H2O [lysosome] + 5.52596e-05 prot_Q13510 [peroxisome] → fatty acid-LD-TG1 pool [lysosome] + sphingosine [lysosome]. (No1), no gene assigned.
- D-galactosyl-N-acylsphingosine [lysosome] + PAPS [lysosome] + 0.000167943 prot_Q99999 [peroxisome] → PAP [lysosome] + sulfatide [lysosome]. (No1), no gene assigned.
- D-galactosyl-N-acylsphingosine [lysosome] + H2O [lysosome] + 0.00167943 prot_P54803 [peroxisome] → ceramide pool [lysosome] + glucose [lysosome]. (No1), no gene assigned.
- digalactosylceramide [lysosome] + H2O [lysosome] + 0.000528765 prot_Q9UHE5 [peroxisome] → D-galactosyl-N-acylsphingosine [lysosome] + galactose [lysosome]. (No1), no gene assigned.
- pmet_HMR_8221 [Golgi apparatus] + 5.08751e-08 prot_P19526 [peroxisome] → fucosyl-galactosylgloboside [Golgi apparatus] + GDP [Golgi apparatus]. (No1), no gene assigned.
- pmet_HMR_8221 [Golgi apparatus] + 0.0396825 prot_Q10981 [peroxisome] → fucosyl-galactosylgloboside [Golgi apparatus] + GDP [Golgi apparatus]. (No2), no gene assigned.
- H2O [endoplasmic reticulum] + sphinganine-1-phosphate [endoplasmic reticulum] + 2.86074e-07 prot_Q9BX95 [peroxisome] → Pi [endoplasmic reticulum] + sphinganine [endoplasmic reticulum]. (No1), no gene assigned.
- H2O [endoplasmic reticulum] + sphingosine-1-phosphate [endoplasmic reticulum] + 2.86074e-07 prot_Q9BX95 [peroxisome] → Pi [endoplasmic reticulum] + sphingosine [endoplasmic reticulum]. (No1), no gene assigned.
- sphinganine-1-phosphate [endoplasmic reticulum] + 2.17014e-06 prot_O95470 [peroxisome] → ethanolamine-phosphate [endoplasmic reticulum] + hexadecanal [endoplasmic reticulum]. (No1), no gene assigned.
- H2O [endoplasmic reticulum] + sphingosine-1-phosphate [endoplasmic reticulum] + 2.17014e-06 prot_O95470 [peroxisome] → ethanolamine-phosphate [endoplasmic reticulum] + palmitate [endoplasmic reticulum]. (No1), no gene assigned.
- 2.17168e-06 prot_Q9NY59 [peroxisome] + pmet_HMR_8246 [cytosol] → phosphocholine [cytosol] + sphingosine [cytosol]. (No1), no gene assigned.
- 2.17168e-06 prot_O60906 [peroxisome] + pmet_HMR_8246 [cytosol] → phosphocholine [cytosol] + sphingosine [cytosol]. (No2), no gene assigned.
- 2.17168e-06 prot_Q9NXE4 [peroxisome] + pmet_HMR_8246 [cytosol] → phosphocholine [cytosol] + sphingosine [cytosol]. (No3), no gene assigned.
- 2.17168e-06 prot_P17405 [peroxisome] + pmet_HMR_8246 [cytosol] → phosphocholine [cytosol] + sphingosine [cytosol]. (No4), no gene assigned.
- 2.17168e-06 prot_Q6UWV6 [peroxisome] + pmet_HMR_8246 [cytosol] → phosphocholine [cytosol] + sphingosine [cytosol]. (No5), no gene assigned.
- 2.07452e-07 prot_P15121 [peroxisome] + pmet_HMR_0453 [cytosol] → glycerol [cytosol] + NADP+ [cytosol]. (No1), no gene assigned.
- 3.85802e-09 prot_P14550 [peroxisome] + pmet_HMR_0453 [cytosol] → glycerol [cytosol] + NADP+ [cytosol]. (No2), no gene assigned.
- 1.12918e-06 prot_P28332 [peroxisome] + pmet_HMR_0453 [cytosol] → glycerol [cytosol] + NADP+ [cytosol]. (No3), no gene assigned.
- 1.12918e-06 prot_P07327 [peroxisome] + pmet_HMR_0453 [cytosol] → glycerol [cytosol] + NADP+ [cytosol]. (No4), no gene assigned.
- 1.12918e-06 prot_P40394 [peroxisome] + pmet_HMR_0453 [cytosol] → glycerol [cytosol] + NADP+ [cytosol]. (No5), no gene assigned.
- 1.12918e-06 prot_P00325 [peroxisome] + pmet_HMR_0453 [cytosol] → glycerol [cytosol] + NADP+ [cytosol]. (No6), no gene assigned.
- 3.85802e-09 prot_P11766 [peroxisome] + pmet_HMR_0453 [cytosol] → glycerol [cytosol] + NADP+ [cytosol]. (No7), no gene assigned.
- 3.85802e-09 prot_O60218 [peroxisome] + pmet_HMR_0453 [cytosol] → glycerol [cytosol] + NADP+ [cytosol]. (No8), no gene assigned.
- 1.12918e-06 prot_P08319 [peroxisome] + pmet_HMR_0453 [cytosol] → glycerol [cytosol] + NADP+ [cytosol]. (No9), no gene assigned.
- 1.12918e-06 prot_P00326 [peroxisome] + pmet_HMR_0453 [cytosol] → glycerol [cytosol] + NADP+ [cytosol]. (No10), no gene assigned.
- 4.11523e-06 prot_P51648 [peroxisome] + pmet_HMR_0456 [cytosol] → glycerate [cytosol] + H+ [cytosol] + NADH [cytosol]. (No1), no gene assigned.
- 4.11523e-06 prot_P05091 [peroxisome] + pmet_HMR_0456 [cytosol] → glycerate [cytosol] + H+ [cytosol] + NADH [cytosol]. (No2), no gene assigned.
- 4.11523e-06 prot_P30837 [peroxisome] + pmet_HMR_0456 [cytosol] → glycerate [cytosol] + H+ [cytosol] + NADH [cytosol]. (No3), no gene assigned.
- 3.6075e-05 prot_P49189 [peroxisome] + pmet_HMR_0456 [cytosol] → glycerate [cytosol] + H+ [cytosol] + NADH [cytosol]. (No4), no gene assigned.
- 0.0036075 prot_P49419 [peroxisome] + pmet_HMR_0456 [cytosol] → glycerate [cytosol] + H+ [cytosol] + NADH [cytosol]. (No5), no gene assigned.
- 2.07452e-07 prot_P15121 [peroxisome] + pmet_HMR_0458 [mitochondria] → glyceraldehyde [mitochondria] + H+ [mitochondria] + NADPH [mitochondria]. (No1), no gene assigned.
- 3.85802e-09 prot_P14550 [peroxisome] + pmet_HMR_0458 [mitochondria] → glyceraldehyde [mitochondria] + H+ [mitochondria] + NADPH [mitochondria]. (No2), no gene assigned.
- 1.12918e-06 prot_P28332 [peroxisome] + pmet_HMR_0458 [mitochondria] → glyceraldehyde [mitochondria] + H+ [mitochondria] + NADPH [mitochondria]. (No3), no gene assigned.
- 1.12918e-06 prot_P07327 [peroxisome] + pmet_HMR_0458 [mitochondria] → glyceraldehyde [mitochondria] + H+ [mitochondria] + NADPH [mitochondria]. (No4), no gene assigned.
- 1.12918e-06 prot_P40394 [peroxisome] + pmet_HMR_0458 [mitochondria] → glyceraldehyde [mitochondria] + H+ [mitochondria] + NADPH [mitochondria]. (No5), no gene assigned.
- 1.12918e-06 prot_P00325 [peroxisome] + pmet_HMR_0458 [mitochondria] → glyceraldehyde [mitochondria] + H+ [mitochondria] + NADPH [mitochondria]. (No6), no gene assigned.
- 3.85802e-09 prot_P11766 [peroxisome] + pmet_HMR_0458 [mitochondria] → glyceraldehyde [mitochondria] + H+ [mitochondria] + NADPH [mitochondria]. (No7), no gene assigned.
- 3.85802e-09 prot_O60218 [peroxisome] + pmet_HMR_0458 [mitochondria] → glyceraldehyde [mitochondria] + H+ [mitochondria] + NADPH [mitochondria]. (No8), no gene assigned.
- 1.12918e-06 prot_P08319 [peroxisome] + pmet_HMR_0458 [mitochondria] → glyceraldehyde [mitochondria] + H+ [mitochondria] + NADPH [mitochondria]. (No9), no gene assigned.
- 1.12918e-06 prot_P00326 [peroxisome] + pmet_HMR_0458 [mitochondria] → glyceraldehyde [mitochondria] + H+ [mitochondria] + NADPH [mitochondria]. (No10), no gene assigned.
- 4.11523e-06 prot_P51648 [peroxisome] + pmet_HMR_0459 [mitochondria] → glycerate [mitochondria] + H+ [mitochondria] + NADH [mitochondria]. (No1), no gene assigned.
- ATP [mitochondria] + glycerate [mitochondria] + 7.93651e-07 prot_Q8IVS8 [peroxisome] → 3-phospho-D-glycerate [mitochondria] + ADP [mitochondria]. (No1), no gene assigned.
- 4.11523e-06 prot_P05091 [peroxisome] + pmet_HMR_0459 [mitochondria] → glycerate [mitochondria] + H+ [mitochondria] + NADH [mitochondria]. (No2), no gene assigned.
- 4.11523e-06 prot_P30837 [peroxisome] + pmet_HMR_0459 [mitochondria] → glycerate [mitochondria] + H+ [mitochondria] + NADH [mitochondria]. (No3), no gene assigned.
- 3.6075e-05 prot_P49189 [peroxisome] + pmet_HMR_0459 [mitochondria] → glycerate [mitochondria] + H+ [mitochondria] + NADH [mitochondria]. (No4), no gene assigned.
- 0.0036075 prot_P49419 [peroxisome] + pmet_HMR_0459 [mitochondria] → glycerate [mitochondria] + H+ [mitochondria] + NADH [mitochondria]. (No5), no gene assigned.
- pmet_HMR_0463 [endoplasmic reticulum] + 7.03235e-07 prot_O15496 [peroxisome] → 2-lysolecithin pool [endoplasmic reticulum] + fatty acid-LD-PC pool [endoplasmic reticulum]. (No1), no gene assigned.
- pmet_HMR_0463 [endoplasmic reticulum] + 7.03235e-07 prot_Q9NZ20 [peroxisome] → 2-lysolecithin pool [endoplasmic reticulum] + fatty acid-LD-PC pool [endoplasmic reticulum]. (No2), no gene assigned.
- pmet_HMR_0463 [endoplasmic reticulum] + 7.03235e-07 prot_Q9UP65 [peroxisome] → 2-lysolecithin pool [endoplasmic reticulum] + fatty acid-LD-PC pool [endoplasmic reticulum]. (No3), no gene assigned.
- pmet_HMR_0463 [endoplasmic reticulum] + 7.38211e-06 prot_P47712 [peroxisome] → 2-lysolecithin pool [endoplasmic reticulum] + fatty acid-LD-PC pool [endoplasmic reticulum]. (No4), no gene assigned.
- pmet_HMR_0463 [endoplasmic reticulum] + 7.03235e-07 prot_Q9UNK4 [peroxisome] → 2-lysolecithin pool [endoplasmic reticulum] + fatty acid-LD-PC pool [endoplasmic reticulum]. (No5), no gene assigned.
- pmet_HMR_0463 [endoplasmic reticulum] + 7.03235e-07 prot_Q9BZM1 [peroxisome] → 2-lysolecithin pool [endoplasmic reticulum] + fatty acid-LD-PC pool [endoplasmic reticulum]. (No6), no gene assigned.
- pmet_HMR_0463 [endoplasmic reticulum] + 7.03235e-07 prot_P39877 [peroxisome] → 2-lysolecithin pool [endoplasmic reticulum] + fatty acid-LD-PC pool [endoplasmic reticulum]. (No7), no gene assigned.
- pmet_HMR_0463 [endoplasmic reticulum] + 7.03235e-07 prot_Q9BX93 [peroxisome] → 2-lysolecithin pool [endoplasmic reticulum] + fatty acid-LD-PC pool [endoplasmic reticulum]. (No8), no gene assigned.
- pmet_HMR_0463 [endoplasmic reticulum] + 7.03235e-07 prot_Q9BZM2 [peroxisome] → 2-lysolecithin pool [endoplasmic reticulum] + fatty acid-LD-PC pool [endoplasmic reticulum]. (No9), no gene assigned.
- pmet_HMR_0463 [endoplasmic reticulum] + 7.03235e-07 prot_Q86XP0 [peroxisome] → 2-lysolecithin pool [endoplasmic reticulum] + fatty acid-LD-PC pool [endoplasmic reticulum]. (No10), no gene assigned.
- pmet_HMR_0463 [endoplasmic reticulum] + 7.38211e-06 prot_Q6P1J6 [peroxisome] → 2-lysolecithin pool [endoplasmic reticulum] + fatty acid-LD-PC pool [endoplasmic reticulum]. (No11), no gene assigned.
- pmet_HMR_0463 [endoplasmic reticulum] + 7.03235e-07 prot_Q68DD2 [peroxisome] → 2-lysolecithin pool [endoplasmic reticulum] + fatty acid-LD-PC pool [endoplasmic reticulum]. (No12), no gene assigned.
- pmet_HMR_0463 [endoplasmic reticulum] + 7.03235e-07 prot_P04054 [peroxisome] → 2-lysolecithin pool [endoplasmic reticulum] + fatty acid-LD-PC pool [endoplasmic reticulum]. (No13), no gene assigned.
- pmet_HMR_0463 [endoplasmic reticulum] + 7.03235e-07 prot_P53816 [peroxisome] → 2-lysolecithin pool [endoplasmic reticulum] + fatty acid-LD-PC pool [endoplasmic reticulum]. (No14), no gene assigned.
- pmet_HMR_0463 [endoplasmic reticulum] + 7.03235e-07 prot_O60733 [peroxisome] → 2-lysolecithin pool [endoplasmic reticulum] + fatty acid-LD-PC pool [endoplasmic reticulum]. (No15), no gene assigned.
- pmet_HMR_0463 [endoplasmic reticulum] + 7.03235e-07 prot_Q5R387 [peroxisome] → 2-lysolecithin pool [endoplasmic reticulum] + fatty acid-LD-PC pool [endoplasmic reticulum]. (No16), no gene assigned.
- pmet_HMR_0463 [endoplasmic reticulum] + 7.03235e-07 prot_Q3MJ16 [peroxisome] → 2-lysolecithin pool [endoplasmic reticulum] + fatty acid-LD-PC pool [endoplasmic reticulum]. (No17), no gene assigned.
- pmet_HMR_0463 [endoplasmic reticulum] + 7.03235e-07 prot_P14555 [peroxisome] → 2-lysolecithin pool [endoplasmic reticulum] + fatty acid-LD-PC pool [endoplasmic reticulum]. (No18), no gene assigned.
- pmet_HMR_0463 [endoplasmic reticulum] + 7.03235e-07 prot_Q9NZK7 [peroxisome] → 2-lysolecithin pool [endoplasmic reticulum] + fatty acid-LD-PC pool [endoplasmic reticulum]. (No19), no gene assigned.
- pmet_HMR_0463 [endoplasmic reticulum] + 7.03235e-07 prot_P0C869 [peroxisome] → 2-lysolecithin pool [endoplasmic reticulum] + fatty acid-LD-PC pool [endoplasmic reticulum]. (No20), no gene assigned.
- pmet_HMR_0486 [cytosol] + 0.00245821 prot_Q9HCL2 [peroxisome] → 1-acylglycerol-3P-laur [cytosol] + CoA [cytosol]. (No1), no gene assigned.
- pmet_HMR_0486 [cytosol] + 0.000473485 prot_Q53EU6 [peroxisome] → 1-acylglycerol-3P-laur [cytosol] + CoA [cytosol]. (No2), no gene assigned.
- pmet_HMR_0486 [cytosol] + 0.00245821 prot_Q86UL3 [peroxisome] → 1-acylglycerol-3P-laur [cytosol] + CoA [cytosol]. (No3), no gene assigned.
- pmet_HMR_0486 [cytosol] + 0.00245821 prot_Q6NUI2 [peroxisome] → 1-acylglycerol-3P-laur [cytosol] + CoA [cytosol]. (No4), no gene assigned.
- 0.00245821 prot_Q9HCL2 [peroxisome] + pmet_HMR_0487 [cytosol] → 1-acylglycerol-3P-tridec [cytosol] + CoA [cytosol]. (No1), no gene assigned.
- 0.000473485 prot_Q53EU6 [peroxisome] + pmet_HMR_0487 [cytosol] → 1-acylglycerol-3P-tridec [cytosol] + CoA [cytosol]. (No2), no gene assigned.
- 0.00245821 prot_Q86UL3 [peroxisome] + pmet_HMR_0487 [cytosol] → 1-acylglycerol-3P-tridec [cytosol] + CoA [cytosol]. (No3), no gene assigned.
- 0.00245821 prot_Q6NUI2 [peroxisome] + pmet_HMR_0487 [cytosol] → 1-acylglycerol-3P-tridec [cytosol] + CoA [cytosol]. (No4), no gene assigned.
- 0.00245821 prot_Q9HCL2 [peroxisome] + pmet_HMR_0488 [cytosol] → 1-acylglycerol-3P-myrist [cytosol] + CoA [cytosol]. (No1), no gene assigned.
- 0.000473485 prot_Q53EU6 [peroxisome] + pmet_HMR_0488 [cytosol] → 1-acylglycerol-3P-myrist [cytosol] + CoA [cytosol]. (No2), no gene assigned.
- 0.00245821 prot_Q86UL3 [peroxisome] + pmet_HMR_0488 [cytosol] → 1-acylglycerol-3P-myrist [cytosol] + CoA [cytosol]. (No3), no gene assigned.
- 0.00245821 prot_Q6NUI2 [peroxisome] + pmet_HMR_0488 [cytosol] → 1-acylglycerol-3P-myrist [cytosol] + CoA [cytosol]. (No4), no gene assigned.
- 0.00245821 prot_Q9HCL2 [peroxisome] + pmet_HMR_0489 [cytosol] → 1-acylglycerol-3P-9-tetrade [cytosol] + CoA [cytosol]. (No1), no gene assigned.
- 0.000473485 prot_Q53EU6 [peroxisome] + pmet_HMR_0489 [cytosol] → 1-acylglycerol-3P-9-tetrade [cytosol] + CoA [cytosol]. (No2), no gene assigned.
- 0.00245821 prot_Q86UL3 [peroxisome] + pmet_HMR_0489 [cytosol] → 1-acylglycerol-3P-9-tetrade [cytosol] + CoA [cytosol]. (No3), no gene assigned.
- 0.00245821 prot_Q6NUI2 [peroxisome] + pmet_HMR_0489 [cytosol] → 1-acylglycerol-3P-9-tetrade [cytosol] + CoA [cytosol]. (No4), no gene assigned.
- 0.00245821 prot_Q9HCL2 [peroxisome] + pmet_HMR_0490 [cytosol] → 1-acylglycerol-3P-7-tetrade [cytosol] + CoA [cytosol]. (No1), no gene assigned.
- 0.000473485 prot_Q53EU6 [peroxisome] + pmet_HMR_0490 [cytosol] → 1-acylglycerol-3P-7-tetrade [cytosol] + CoA [cytosol]. (No2), no gene assigned.
- 0.00245821 prot_Q86UL3 [peroxisome] + pmet_HMR_0490 [cytosol] → 1-acylglycerol-3P-7-tetrade [cytosol] + CoA [cytosol]. (No3), no gene assigned.
- 0.00245821 prot_Q6NUI2 [peroxisome] + pmet_HMR_0490 [cytosol] → 1-acylglycerol-3P-7-tetrade [cytosol] + CoA [cytosol]. (No4), no gene assigned.
- 0.00245821 prot_Q9HCL2 [peroxisome] + pmet_HMR_0491 [cytosol] → 1-acylglycerol-3P-5-tetrade [cytosol] + CoA [cytosol]. (No1), no gene assigned.
- 0.000473485 prot_Q53EU6 [peroxisome] + pmet_HMR_0491 [cytosol] → 1-acylglycerol-3P-5-tetrade [cytosol] + CoA [cytosol]. (No2), no gene assigned.
- 0.00245821 prot_Q86UL3 [peroxisome] + pmet_HMR_0491 [cytosol] → 1-acylglycerol-3P-5-tetrade [cytosol] + CoA [cytosol]. (No3), no gene assigned.
- 0.00245821 prot_Q6NUI2 [peroxisome] + pmet_HMR_0491 [cytosol] → 1-acylglycerol-3P-5-tetrade [cytosol] + CoA [cytosol]. (No4), no gene assigned.
- 0.00245821 prot_Q9HCL2 [peroxisome] + pmet_HMR_0492 [cytosol] → 1-acylglycerol-3P-pentade [cytosol] + CoA [cytosol]. (No1), no gene assigned.
- 0.000473485 prot_Q53EU6 [peroxisome] + pmet_HMR_0492 [cytosol] → 1-acylglycerol-3P-pentade [cytosol] + CoA [cytosol]. (No2), no gene assigned.
- 0.00245821 prot_Q86UL3 [peroxisome] + pmet_HMR_0492 [cytosol] → 1-acylglycerol-3P-pentade [cytosol] + CoA [cytosol]. (No3), no gene assigned.
- 0.00245821 prot_Q6NUI2 [peroxisome] + pmet_HMR_0492 [cytosol] → 1-acylglycerol-3P-pentade [cytosol] + CoA [cytosol]. (No4), no gene assigned.
- 0.00245821 prot_Q9HCL2 [peroxisome] + pmet_HMR_0493 [cytosol] → 1-acylglycerol-3P-palm [cytosol] + CoA [cytosol]. (No1), no gene assigned.
- 0.000473485 prot_Q53EU6 [peroxisome] + pmet_HMR_0493 [cytosol] → 1-acylglycerol-3P-palm [cytosol] + CoA [cytosol]. (No2), no gene assigned.
- 0.00245821 prot_Q86UL3 [peroxisome] + pmet_HMR_0493 [cytosol] → 1-acylglycerol-3P-palm [cytosol] + CoA [cytosol]. (No3), no gene assigned.
- 0.00245821 prot_Q6NUI2 [peroxisome] + pmet_HMR_0493 [cytosol] → 1-acylglycerol-3P-palm [cytosol] + CoA [cytosol]. (No4), no gene assigned.
- 0.00245821 prot_Q9HCL2 [peroxisome] + pmet_HMR_0494 [cytosol] → 1-acylglycerol-3P-palmn [cytosol] + CoA [cytosol]. (No1), no gene assigned.
- 0.000473485 prot_Q53EU6 [peroxisome] + pmet_HMR_0494 [cytosol] → 1-acylglycerol-3P-palmn [cytosol] + CoA [cytosol]. (No2), no gene assigned.
- 0.00245821 prot_Q86UL3 [peroxisome] + pmet_HMR_0494 [cytosol] → 1-acylglycerol-3P-palmn [cytosol] + CoA [cytosol]. (No3), no gene assigned.
- 0.00245821 prot_Q6NUI2 [peroxisome] + pmet_HMR_0494 [cytosol] → 1-acylglycerol-3P-palmn [cytosol] + CoA [cytosol]. (No4), no gene assigned.
- 0.00245821 prot_Q9HCL2 [peroxisome] + pmet_HMR_0495 [cytosol] → 1-acylglycerol-3P-7-hexade [cytosol] + CoA [cytosol]. (No1), no gene assigned.
- 0.000473485 prot_Q53EU6 [peroxisome] + pmet_HMR_0495 [cytosol] → 1-acylglycerol-3P-7-hexade [cytosol] + CoA [cytosol]. (No2), no gene assigned.
- 0.00245821 prot_Q86UL3 [peroxisome] + pmet_HMR_0495 [cytosol] → 1-acylglycerol-3P-7-hexade [cytosol] + CoA [cytosol]. (No3), no gene assigned.
- 0.00245821 prot_Q6NUI2 [peroxisome] + pmet_HMR_0495 [cytosol] → 1-acylglycerol-3P-7-hexade [cytosol] + CoA [cytosol]. (No4), no gene assigned.
- 0.00245821 prot_Q9HCL2 [peroxisome] + pmet_HMR_0496 [cytosol] → 1-acylglycerol-3P-heptade [cytosol] + CoA [cytosol]. (No1), no gene assigned.
- 0.000473485 prot_Q53EU6 [peroxisome] + pmet_HMR_0496 [cytosol] → 1-acylglycerol-3P-heptade [cytosol] + CoA [cytosol]. (No2), no gene assigned.
- 0.00245821 prot_Q86UL3 [peroxisome] + pmet_HMR_0496 [cytosol] → 1-acylglycerol-3P-heptade [cytosol] + CoA [cytosol]. (No3), no gene assigned.
- 0.00245821 prot_Q6NUI2 [peroxisome] + pmet_HMR_0496 [cytosol] → 1-acylglycerol-3P-heptade [cytosol] + CoA [cytosol]. (No4), no gene assigned.
- 0.00245821 prot_Q9HCL2 [peroxisome] + pmet_HMR_0497 [cytosol] → 1-acylglycerol-3P-10-heptade [cytosol] + CoA [cytosol]. (No1), no gene assigned.
- 0.000473485 prot_Q53EU6 [peroxisome] + pmet_HMR_0497 [cytosol] → 1-acylglycerol-3P-10-heptade [cytosol] + CoA [cytosol]. (No2), no gene assigned.
- 0.00245821 prot_Q86UL3 [peroxisome] + pmet_HMR_0497 [cytosol] → 1-acylglycerol-3P-10-heptade [cytosol] + CoA [cytosol]. (No3), no gene assigned.
- 0.00245821 prot_Q6NUI2 [peroxisome] + pmet_HMR_0497 [cytosol] → 1-acylglycerol-3P-10-heptade [cytosol] + CoA [cytosol]. (No4), no gene assigned.
- 0.00245821 prot_Q9HCL2 [peroxisome] + pmet_HMR_0498 [cytosol] → 1-acylglycerol-3P-9-heptade [cytosol] + CoA [cytosol]. (No1), no gene assigned.
- 0.000473485 prot_Q53EU6 [peroxisome] + pmet_HMR_0498 [cytosol] → 1-acylglycerol-3P-9-heptade [cytosol] + CoA [cytosol]. (No2), no gene assigned.
- 0.00245821 prot_Q86UL3 [peroxisome] + pmet_HMR_0498 [cytosol] → 1-acylglycerol-3P-9-heptade [cytosol] + CoA [cytosol]. (No3), no gene assigned.
- 0.00245821 prot_Q6NUI2 [peroxisome] + pmet_HMR_0498 [cytosol] → 1-acylglycerol-3P-9-heptade [cytosol] + CoA [cytosol]. (No4), no gene assigned.
- 0.00245821 prot_Q9HCL2 [peroxisome] + pmet_HMR_0499 [cytosol] → 1-acylglycerol-3P-stea [cytosol] + CoA [cytosol]. (No1), no gene assigned.
- 0.000473485 prot_Q53EU6 [peroxisome] + pmet_HMR_0499 [cytosol] → 1-acylglycerol-3P-stea [cytosol] + CoA [cytosol]. (No2), no gene assigned.
- 0.00245821 prot_Q86UL3 [peroxisome] + pmet_HMR_0499 [cytosol] → 1-acylglycerol-3P-stea [cytosol] + CoA [cytosol]. (No3), no gene assigned.
- 0.00245821 prot_Q6NUI2 [peroxisome] + pmet_HMR_0499 [cytosol] → 1-acylglycerol-3P-stea [cytosol] + CoA [cytosol]. (No4), no gene assigned.
- 0.00245821 prot_Q9HCL2 [peroxisome] + pmet_HMR_0500 [cytosol] → 1-acylglycerol-3P-13-octade [cytosol] + CoA [cytosol]. (No1), no gene assigned.
- 0.000473485 prot_Q53EU6 [peroxisome] + pmet_HMR_0500 [cytosol] → 1-acylglycerol-3P-13-octade [cytosol] + CoA [cytosol]. (No2), no gene assigned.
- 0.00245821 prot_Q86UL3 [peroxisome] + pmet_HMR_0500 [cytosol] → 1-acylglycerol-3P-13-octade [cytosol] + CoA [cytosol]. (No3), no gene assigned.
- 0.00245821 prot_Q6NUI2 [peroxisome] + pmet_HMR_0500 [cytosol] → 1-acylglycerol-3P-13-octade [cytosol] + CoA [cytosol]. (No4), no gene assigned.
- 0.00245821 prot_Q9HCL2 [peroxisome] + pmet_HMR_0501 [cytosol] → 1-acylglycerol-3P-cis-vac [cytosol] + CoA [cytosol]. (No1), no gene assigned.
- 0.000473485 prot_Q53EU6 [peroxisome] + pmet_HMR_0501 [cytosol] → 1-acylglycerol-3P-cis-vac [cytosol] + CoA [cytosol]. (No2), no gene assigned.
- 0.00245821 prot_Q86UL3 [peroxisome] + pmet_HMR_0501 [cytosol] → 1-acylglycerol-3P-cis-vac [cytosol] + CoA [cytosol]. (No3), no gene assigned.
- 0.00245821 prot_Q6NUI2 [peroxisome] + pmet_HMR_0501 [cytosol] → 1-acylglycerol-3P-cis-vac [cytosol] + CoA [cytosol]. (No4), no gene assigned.
- 0.00245821 prot_Q9HCL2 [peroxisome] + pmet_HMR_0502 [cytosol] → 1-acylglycerol-3P-ol [cytosol] + CoA [cytosol]. (No1), no gene assigned.
- 0.000473485 prot_Q53EU6 [peroxisome] + pmet_HMR_0502 [cytosol] → 1-acylglycerol-3P-ol [cytosol] + CoA [cytosol]. (No2), no gene assigned.
- 0.00245821 prot_Q86UL3 [peroxisome] + pmet_HMR_0502 [cytosol] → 1-acylglycerol-3P-ol [cytosol] + CoA [cytosol]. (No3), no gene assigned.
- 0.00245821 prot_Q6NUI2 [peroxisome] + pmet_HMR_0502 [cytosol] → 1-acylglycerol-3P-ol [cytosol] + CoA [cytosol]. (No4), no gene assigned.
- 0.00245821 prot_Q9HCL2 [peroxisome] + pmet_HMR_0503 [cytosol] → 1-acylglycerol-3P-9-octade [cytosol] + CoA [cytosol]. (No1), no gene assigned.
- 0.000473485 prot_Q53EU6 [peroxisome] + pmet_HMR_0503 [cytosol] → 1-acylglycerol-3P-9-octade [cytosol] + CoA [cytosol]. (No2), no gene assigned.
- 0.00245821 prot_Q86UL3 [peroxisome] + pmet_HMR_0503 [cytosol] → 1-acylglycerol-3P-9-octade [cytosol] + CoA [cytosol]. (No3), no gene assigned.
- 0.00245821 prot_Q6NUI2 [peroxisome] + pmet_HMR_0503 [cytosol] → 1-acylglycerol-3P-9-octade [cytosol] + CoA [cytosol]. (No4), no gene assigned.
- 0.00245821 prot_Q9HCL2 [peroxisome] + pmet_HMR_0504 [cytosol] → 1-acylglycerol-3P-7-octade [cytosol] + CoA [cytosol]. (No1), no gene assigned.
- 0.000473485 prot_Q53EU6 [peroxisome] + pmet_HMR_0504 [cytosol] → 1-acylglycerol-3P-7-octade [cytosol] + CoA [cytosol]. (No2), no gene assigned.
- 0.00245821 prot_Q86UL3 [peroxisome] + pmet_HMR_0504 [cytosol] → 1-acylglycerol-3P-7-octade [cytosol] + CoA [cytosol]. (No3), no gene assigned.
- 0.00245821 prot_Q6NUI2 [peroxisome] + pmet_HMR_0504 [cytosol] → 1-acylglycerol-3P-7-octade [cytosol] + CoA [cytosol]. (No4), no gene assigned.
- 0.00245821 prot_Q9HCL2 [peroxisome] + pmet_HMR_0505 [cytosol] → 1-acylglycerol-3P-6,9-octa [cytosol] + CoA [cytosol]. (No1), no gene assigned.
- 0.000473485 prot_Q53EU6 [peroxisome] + pmet_HMR_0505 [cytosol] → 1-acylglycerol-3P-6,9-octa [cytosol] + CoA [cytosol]. (No2), no gene assigned.
- 0.00245821 prot_Q86UL3 [peroxisome] + pmet_HMR_0505 [cytosol] → 1-acylglycerol-3P-6,9-octa [cytosol] + CoA [cytosol]. (No3), no gene assigned.
- 0.00245821 prot_Q6NUI2 [peroxisome] + pmet_HMR_0505 [cytosol] → 1-acylglycerol-3P-6,9-octa [cytosol] + CoA [cytosol]. (No4), no gene assigned.
- 0.00245821 prot_Q9HCL2 [peroxisome] + pmet_HMR_0506 [cytosol] → 1-acylglycerol-3P-nanode [cytosol] + CoA [cytosol]. (No1), no gene assigned.
- 0.000473485 prot_Q53EU6 [peroxisome] + pmet_HMR_0506 [cytosol] → 1-acylglycerol-3P-nanode [cytosol] + CoA [cytosol]. (No2), no gene assigned.
- 0.00245821 prot_Q86UL3 [peroxisome] + pmet_HMR_0506 [cytosol] → 1-acylglycerol-3P-nanode [cytosol] + CoA [cytosol]. (No3), no gene assigned.
- 0.00245821 prot_Q6NUI2 [peroxisome] + pmet_HMR_0506 [cytosol] → 1-acylglycerol-3P-nanode [cytosol] + CoA [cytosol]. (No4), no gene assigned.
- 0.00245821 prot_Q9HCL2 [peroxisome] + pmet_HMR_0507 [cytosol] → 1-acylglycerol-3P-eico [cytosol] + CoA [cytosol]. (No1), no gene assigned.
- 0.000473485 prot_Q53EU6 [peroxisome] + pmet_HMR_0507 [cytosol] → 1-acylglycerol-3P-eico [cytosol] + CoA [cytosol]. (No2), no gene assigned.
- 0.00245821 prot_Q86UL3 [peroxisome] + pmet_HMR_0507 [cytosol] → 1-acylglycerol-3P-eico [cytosol] + CoA [cytosol]. (No3), no gene assigned.
- 0.00245821 prot_Q6NUI2 [peroxisome] + pmet_HMR_0507 [cytosol] → 1-acylglycerol-3P-eico [cytosol] + CoA [cytosol]. (No4), no gene assigned.
- 0.00245821 prot_Q9HCL2 [peroxisome] + pmet_HMR_0508 [cytosol] → 1-acylglycerol-3P-13-eicose [cytosol] + CoA [cytosol]. (No1), no gene assigned.
- 0.000473485 prot_Q53EU6 [peroxisome] + pmet_HMR_0508 [cytosol] → 1-acylglycerol-3P-13-eicose [cytosol] + CoA [cytosol]. (No2), no gene assigned.
- 0.00245821 prot_Q86UL3 [peroxisome] + pmet_HMR_0508 [cytosol] → 1-acylglycerol-3P-13-eicose [cytosol] + CoA [cytosol]. (No3), no gene assigned.
- 0.00245821 prot_Q6NUI2 [peroxisome] + pmet_HMR_0508 [cytosol] → 1-acylglycerol-3P-13-eicose [cytosol] + CoA [cytosol]. (No4), no gene assigned.
- 0.00245821 prot_Q9HCL2 [peroxisome] + pmet_HMR_0509 [cytosol] → 1-acylglycerol-3P-11-eico [cytosol] + CoA [cytosol]. (No1), no gene assigned.
- 0.000473485 prot_Q53EU6 [peroxisome] + pmet_HMR_0509 [cytosol] → 1-acylglycerol-3P-11-eico [cytosol] + CoA [cytosol]. (No2), no gene assigned.
- 0.00245821 prot_Q86UL3 [peroxisome] + pmet_HMR_0509 [cytosol] → 1-acylglycerol-3P-11-eico [cytosol] + CoA [cytosol]. (No3), no gene assigned.
- 0.00245821 prot_Q6NUI2 [peroxisome] + pmet_HMR_0509 [cytosol] → 1-acylglycerol-3P-11-eico [cytosol] + CoA [cytosol]. (No4), no gene assigned.
- 0.00245821 prot_Q9HCL2 [peroxisome] + pmet_HMR_0510 [cytosol] → 1-acylglycerol-3P-9-eicose [cytosol] + CoA [cytosol]. (No1), no gene assigned.
- 0.000473485 prot_Q53EU6 [peroxisome] + pmet_HMR_0510 [cytosol] → 1-acylglycerol-3P-9-eicose [cytosol] + CoA [cytosol]. (No2), no gene assigned.
- 0.00245821 prot_Q86UL3 [peroxisome] + pmet_HMR_0510 [cytosol] → 1-acylglycerol-3P-9-eicose [cytosol] + CoA [cytosol]. (No3), no gene assigned.
- 0.00245821 prot_Q6NUI2 [peroxisome] + pmet_HMR_0510 [cytosol] → 1-acylglycerol-3P-9-eicose [cytosol] + CoA [cytosol]. (No4), no gene assigned.
- 0.00245821 prot_Q9HCL2 [peroxisome] + pmet_HMR_0511 [cytosol] → 1-acylglycerol-3P-8,11-eico [cytosol] + CoA [cytosol]. (No1), no gene assigned.
- 0.000473485 prot_Q53EU6 [peroxisome] + pmet_HMR_0511 [cytosol] → 1-acylglycerol-3P-8,11-eico [cytosol] + CoA [cytosol]. (No2), no gene assigned.
- 0.00245821 prot_Q86UL3 [peroxisome] + pmet_HMR_0511 [cytosol] → 1-acylglycerol-3P-8,11-eico [cytosol] + CoA [cytosol]. (No3), no gene assigned.
- 0.00245821 prot_Q6NUI2 [peroxisome] + pmet_HMR_0511 [cytosol] → 1-acylglycerol-3P-8,11-eico [cytosol] + CoA [cytosol]. (No4), no gene assigned.
- 0.00245821 prot_Q9HCL2 [peroxisome] + pmet_HMR_0512 [cytosol] → 1-acylglycerol-3P-5,8,11-eico [cytosol] + CoA [cytosol]. (No1), no gene assigned.
- 0.000473485 prot_Q53EU6 [peroxisome] + pmet_HMR_0512 [cytosol] → 1-acylglycerol-3P-5,8,11-eico [cytosol] + CoA [cytosol]. (No2), no gene assigned.
- 0.00245821 prot_Q86UL3 [peroxisome] + pmet_HMR_0512 [cytosol] → 1-acylglycerol-3P-5,8,11-eico [cytosol] + CoA [cytosol]. (No3), no gene assigned.
- 0.00245821 prot_Q6NUI2 [peroxisome] + pmet_HMR_0512 [cytosol] → 1-acylglycerol-3P-5,8,11-eico [cytosol] + CoA [cytosol]. (No4), no gene assigned.
- 0.00245821 prot_Q9HCL2 [peroxisome] + pmet_HMR_0513 [cytosol] → 1-acylglycerol-3P-heneico [cytosol] + CoA [cytosol]. (No1), no gene assigned.
- 0.000473485 prot_Q53EU6 [peroxisome] + pmet_HMR_0513 [cytosol] → 1-acylglycerol-3P-heneico [cytosol] + CoA [cytosol]. (No2), no gene assigned.
- 0.00245821 prot_Q86UL3 [peroxisome] + pmet_HMR_0513 [cytosol] → 1-acylglycerol-3P-heneico [cytosol] + CoA [cytosol]. (No3), no gene assigned.
- 0.00245821 prot_Q6NUI2 [peroxisome] + pmet_HMR_0513 [cytosol] → 1-acylglycerol-3P-heneico [cytosol] + CoA [cytosol]. (No4), no gene assigned.
- 0.00245821 prot_Q9HCL2 [peroxisome] + pmet_HMR_0514 [cytosol] → 1-acylglycerol-3P-docosa [cytosol] + CoA [cytosol]. (No1), no gene assigned.
- 0.000473485 prot_Q53EU6 [peroxisome] + pmet_HMR_0514 [cytosol] → 1-acylglycerol-3P-docosa [cytosol] + CoA [cytosol]. (No2), no gene assigned.
- 0.00245821 prot_Q86UL3 [peroxisome] + pmet_HMR_0514 [cytosol] → 1-acylglycerol-3P-docosa [cytosol] + CoA [cytosol]. (No3), no gene assigned.
- 0.00245821 prot_Q6NUI2 [peroxisome] + pmet_HMR_0514 [cytosol] → 1-acylglycerol-3P-docosa [cytosol] + CoA [cytosol]. (No4), no gene assigned.
- 0.00245821 prot_Q9HCL2 [peroxisome] + pmet_HMR_0515 [cytosol] → 1-acylglycerol-3P-13-docose [cytosol] + CoA [cytosol]. (No1), no gene assigned.
- 0.000473485 prot_Q53EU6 [peroxisome] + pmet_HMR_0515 [cytosol] → 1-acylglycerol-3P-13-docose [cytosol] + CoA [cytosol]. (No2), no gene assigned.
- 0.00245821 prot_Q86UL3 [peroxisome] + pmet_HMR_0515 [cytosol] → 1-acylglycerol-3P-13-docose [cytosol] + CoA [cytosol]. (No3), no gene assigned.
- 0.00245821 prot_Q6NUI2 [peroxisome] + pmet_HMR_0515 [cytosol] → 1-acylglycerol-3P-13-docose [cytosol] + CoA [cytosol]. (No4), no gene assigned.
- 0.00245821 prot_Q9HCL2 [peroxisome] + pmet_HMR_0516 [cytosol] → 1-acylglycerol-3P-11-docose [cytosol] + CoA [cytosol]. (No1), no gene assigned.
- 0.000473485 prot_Q53EU6 [peroxisome] + pmet_HMR_0516 [cytosol] → 1-acylglycerol-3P-11-docose [cytosol] + CoA [cytosol]. (No2), no gene assigned.
- 0.00245821 prot_Q86UL3 [peroxisome] + pmet_HMR_0516 [cytosol] → 1-acylglycerol-3P-11-docose [cytosol] + CoA [cytosol]. (No3), no gene assigned.
- 0.00245821 prot_Q6NUI2 [peroxisome] + pmet_HMR_0516 [cytosol] → 1-acylglycerol-3P-11-docose [cytosol] + CoA [cytosol]. (No4), no gene assigned.
- 0.00245821 prot_Q9HCL2 [peroxisome] + pmet_HMR_0517 [cytosol] → 1-acylglycerol-3P-trico [cytosol] + CoA [cytosol]. (No1), no gene assigned.
- 0.000473485 prot_Q53EU6 [peroxisome] + pmet_HMR_0517 [cytosol] → 1-acylglycerol-3P-trico [cytosol] + CoA [cytosol]. (No2), no gene assigned.
- 0.00245821 prot_Q86UL3 [peroxisome] + pmet_HMR_0517 [cytosol] → 1-acylglycerol-3P-trico [cytosol] + CoA [cytosol]. (No3), no gene assigned.
- 0.00245821 prot_Q6NUI2 [peroxisome] + pmet_HMR_0517 [cytosol] → 1-acylglycerol-3P-trico [cytosol] + CoA [cytosol]. (No4), no gene assigned.
- 0.00245821 prot_Q9HCL2 [peroxisome] + pmet_HMR_0518 [cytosol] → 1-acylglycerol-3P-tetraco [cytosol] + CoA [cytosol]. (No1), no gene assigned.
- 0.000473485 prot_Q53EU6 [peroxisome] + pmet_HMR_0518 [cytosol] → 1-acylglycerol-3P-tetraco [cytosol] + CoA [cytosol]. (No2), no gene assigned.
- 0.00245821 prot_Q86UL3 [peroxisome] + pmet_HMR_0518 [cytosol] → 1-acylglycerol-3P-tetraco [cytosol] + CoA [cytosol]. (No3), no gene assigned.
- 0.00245821 prot_Q6NUI2 [peroxisome] + pmet_HMR_0518 [cytosol] → 1-acylglycerol-3P-tetraco [cytosol] + CoA [cytosol]. (No4), no gene assigned.
- 0.00245821 prot_Q9HCL2 [peroxisome] + pmet_HMR_0519 [cytosol] → 1-acylglycerol-3P-15-tetra [cytosol] + CoA [cytosol]. (No1), no gene assigned.
- 0.000473485 prot_Q53EU6 [peroxisome] + pmet_HMR_0519 [cytosol] → 1-acylglycerol-3P-15-tetra [cytosol] + CoA [cytosol]. (No2), no gene assigned.
- 0.00245821 prot_Q86UL3 [peroxisome] + pmet_HMR_0519 [cytosol] → 1-acylglycerol-3P-15-tetra [cytosol] + CoA [cytosol]. (No3), no gene assigned.